Pathway: Nitrogen cycle - Shewanella aestuarii
KEGG pathway saes01310
Organism: Shewanella aestuarii (Prokaryotes > Bacteria > other Gammaproteobacteria > Shewanella)
The steps and any description are KEGG's general ones. This genome's genes are matched to them by orthology.
Class: Pathway map

[Dissimilatory nitrate reduction, nitrate => ammonia (module M00530, partly present)]
(1) Nitrate => Nitrite. Nitrite + Acceptor + H2O <=> Nitrate + Reduced acceptor (R00798, EC 1.7.99.-). Catalysed by nitrate reductase / nitrite oxidoreductase, alpha subunit: HBH39_18235; nitrate reductase / nitrite oxidoreductase, beta subunit: narH (HBH39_18230); assimilatory nitrate reductase catalytic subunit: HBH39_07065; nitrate reductase gamma subunit: narI (HBH39_18220); nitrate reductase (cytochrome): napA (HBH39_03015), napA (HBH39_10400); nitrate reductase (cytochrome), electron transfer subunit: HBH39_03010, HBH39_10395. Alternatively: Nitrate + Hydroquinone <=> Nitrite + Quinone + H2O (R09497, EC 1.7.5.1). Catalysed by nitrate reductase / nitrite oxidoreductase, alpha subunit: HBH39_18235; nitrate reductase / nitrite oxidoreductase, beta subunit: narH; nitrate reductase gamma subunit: narI. Alternatively: 2 Ferrocytochrome + Nitrate <=> 2 Ferricytochrome + Nitrite + H2O (R03071, EC 1.9.6.1). Catalysed by nitrate reductase (cytochrome): napA.
(2) Nitrite => Ammonia. Ammonia + 3 NAD+ + 2 H2O <=> Nitrite + 3 NADH + 3 H+ (R00787, EC 1.7.1.15). Catalysed by nitrite reductase (NADH) small subunit: nirD (HBH39_07090). Alternatively: Ammonia + 2 H2O + 6 Ferricytochrome c <=> Nitrite + 6 Ferrocytochrome c + 6 H+ (R05712, EC 1.7.2.2). Catalysed by nitrite reductase (cytochrome c-552): HBH39_13245, nrfA (HBH39_14550), HBH39_16715.

[Further reactions]
- Nitrate => Nitrite. Nitrite + H2O + 2 Oxidized ferredoxin <=> Nitrate + 2 Reduced ferredoxin (R00791, EC 1.7.7.2). Catalysed by ferredoxin-nitrate reductase: HBH39_07060.
